Membrane Lipid Metabolism in an organism or community that the file does not name
Subsystem of lane821s003042_shovill (franciscozorrilla/soil_auxo), a genome-scale metabolic model of an organism or community that the file does not name. It holds 46 reactions and 22 genes.
The model file names no subsystems; reactions are grouped by the subsystem or pathway that their identifiers have in BiGG, VMH, KEGG or MetaCyc, so a group may be only a fragment of its pathway.

- 3-Oxooctadecanoyl-CoA + CoA ⇌ Acetyl-CoA + Palmitoyl-CoA (n-C16:0CoA) in the cytosol. Acetyl-CoA acyltransferase (hexadecanoyl-CoA), (r), encoded by contig00003_36.
- 2 Acetyl-CoA ⇌ Acetoacetyl-CoA + CoA in the cytosol. Acetyl-CoA C-acetyltransferase (EC 2.3.1.9), encoded by contig00001_1474 or contig00002_430 or contig00003_36.
- Acetoacetyl-CoA + CoA → 2 Acetyl-CoA in the cytosol. 3-ketoacyl-CoA thiolase (EC 2.3.1.9), encoded by contig00003_36.
- Acetyl-CoA + Butanoyl-CoA ⇌ 3-Oxohexanoyl-CoA + CoA in the cytosol. Acetyl-CoA C-acyltransferase (butanoyl-CoA) (r) (EC 2.3.1.16, 2.3.1.9), encoded by contig00002_160 or contig00003_36.
- 3-Oxohexanoyl-CoA + CoA → Acetyl-CoA + Butanoyl-CoA in the cytosol. 3-ketoacyl-CoA thiolase, encoded by contig00003_36.
- Acetyl-CoA + Hexanoyl-CoA (n-C6:0CoA) ⇌ 3-Oxooctanoyl-CoA + CoA in the cytosol. Acetyl-CoA C-acyltransferase (hexanoyl-CoA) (r) (EC 2.3.1.9), encoded by contig00002_160 or contig00003_36.
- 3-Oxooctanoyl-CoA + CoA → Acetyl-CoA + Hexanoyl-CoA (n-C6:0CoA) in the cytosol. 3-ketoacyl-CoA thiolase, encoded by contig00003_36.
- Acetyl-CoA + Octanoyl-CoA (n-C8:0CoA) ⇌ 3-Oxodecanoyl-CoA + CoA in the cytosol. Acetyl-CoA C-acyltransferase (octanoyl-CoA) (r) (EC 2.3.1.16, 2.3.1.9), encoded by contig00002_160 or contig00003_36.
- 3-Oxodecanoyl-CoA + CoA → Acetyl-CoA + Octanoyl-CoA (n-C8:0CoA) in the cytosol. 3-ketoacyl-CoA thiolase, encoded by contig00003_36.
- Acetyl-CoA + Decanoyl-CoA (n-C10:0CoA) ⇌ 3-Oxododecanoyl-CoA + CoA in the cytosol. Acetyl-CoA C-acyltransferase (decanoyl-CoA) (r) (EC 2.3.1.9), encoded by contig00003_36.
- 3-Oxododecanoyl-CoA + CoA → Acetyl-CoA + Decanoyl-CoA (n-C10:0CoA) in the cytosol. 3-ketoacyl-CoA thiolase, encoded by contig00003_36.
- Acetyl-CoA + Dodecanoyl-CoA (n-C12:0CoA) ⇌ 3-Oxotetradecanoyl-CoA + CoA in the cytosol. Acetyl-CoA C-acyltransferase (dodecanoyl-CoA) (r) (EC 2.3.1.16, 2.3.1.9), encoded by contig00003_36.
- 3-Oxotetradecanoyl-CoA + CoA → Acetyl-CoA + Dodecanoyl-CoA (n-C12:0CoA) in the cytosol. 3-ketoacyl-CoA thiolase, encoded by contig00003_36.
- Acetyl-CoA + Tetradecanoyl-CoA (n-C14:0CoA) ⇌ 3-Oxohexadecanoyl-CoA + CoA in the cytosol. Acetyl-CoA C-acyltransferase (tetradecanoyl-CoA) (r) (EC 2.3.1.155, 2.3.1.16, 2.3.1.9), encoded by contig00002_160 or contig00003_36.
- 3-Oxohexadecanoyl-CoA + CoA → Acetyl-CoA + Tetradecanoyl-CoA (n-C14:0CoA) in the cytosol. 3-ketoacyl-CoA thiolase, encoded by contig00003_36.
- Acetyl-CoA + ATP + Bicarbonate → ADP + H+ + Malonyl CoA + Phosphate in the cytosol. Acetyl-CoA carboxylase (EC 6.4.1.2), encoded by contig00001_1050 or contig00001_761 or (contig00001_333 and contig00001_334 and contig00001_726 and contig00001_727 and contig00001_890).
- Acyl carrier protein + Malonyl CoA ⇌ CoA + Malonyl-[acyl-carrier protein] in the cytosol. Malonyl-CoA-ACP transacylase (EC 2.3.1.-, 2.3.1.0, 2.3.1.39, 2.3.1.85, 2.3.1.86), encoded by contig00001_1695.
- Acetyl-CoA + Propanoyl-CoA ⇌ 3-Ocopentanoyl-CoA + CoA in the cytosol. Acetyl-CoA C-acyltransferase (3-oxovaleryl-CoA), no gene assigned.
- 3-Ocopentanoyl-CoA + H+ + NADH ⇌ 3-Hydroxypentoyl-CoA + NAD+ in the cytosol. 3-hydroxyacyl-CoA dehydrogenase (3-hydroxyacyl-CoA dehydrogenase (3-oxovaleryl-CoA)), no gene assigned.
- 3-Hydroxypentoyl-CoA ⇌ H2O + Pent-2-enoyl-CoA in the cytosol. 3-hydroxyacyl-CoA dehydratase (3-hydroxypentanoyl-CoA), encoded by contig00001_1100 or contig00001_1101 or contig00001_1269 or contig00001_2126.
- FAD + Tetradecanoyl-CoA (n-C14:0CoA) ⇌ FADH2 + Trans-Tetradec-2-enoyl-CoA in the cytosol. Acyl-CoA dehydrogenase (tetradecanoyl-CoA) (EC 1.3.3.6, 1.3.8.7, 1.3.8.8, 1.3.8.9, 1.3.99.-, 1.3.99.3), encoded by contig00001_1091 or contig00001_1096 or contig00003_37.
- Tetradecenoyl-CoA (n-C14:1CoA) ⇌ Trans-Tetradec-2-enoyl-CoA in the cytosol. 3-cis-2-trans-enoyl-CoA isomerase (EC 5.3.3.8), encoded by contig00001_1100 or contig00001_1101 or contig00001_1269 or contig00001_2126.
- (S)-3-Hydroxytetradecanoyl-CoA ⇌ H2O + Trans-Tetradec-2-enoyl-CoA in the cytosol. 3-hydroxyacyl-CoA dehydratase (3-hydroxytetradecanoyl-CoA) (EC 4.2.1.17, 4.2.1.74), encoded by contig00001_1053 or contig00001_1100 or contig00001_1101 or contig00001_1269 or contig00001_2126 or contig00001_391.
- 3-Oxohexadecanoyl-CoA + H+ + NADH ⇌ (S)-3-Hydroxyhexadecanoyl-CoA + NAD+ in the cytosol. 3-hydroxyacyl-CoA dehydrogenase (3-oxohexadecanoyl-CoA) (EC 1.1.1.211, 1.1.1.35), encoded by contig00002_161.
- (S)-3-Hydroxyhexadecanoyl-CoA ⇌ H2O + Trans-Hexadec-2-enoyl-CoA in the cytosol. 3-hydroxyacyl-CoA dehydratase (3-hydroxyhexadecanoyl-CoA) (EC 4.2.1.17, 4.2.1.74), encoded by contig00001_1053 or contig00001_1100 or contig00001_1101 or contig00001_1269 or contig00001_2126 or contig00001_391.
- FAD + Palmitoyl-CoA (n-C16:0CoA) ⇌ FADH2 + Trans-Hexadec-2-enoyl-CoA in the cytosol. Acyl-CoA dehydrogenase (hexadecanoyl-CoA) (EC 1.3.3.6, 1.3.8.7, 1.3.8.8, 1.3.8.9, 1.3.99.-, 1.3.99.3), encoded by contig00001_1091 or contig00001_1096 or contig00003_37.
- Hexadecenoyl-CoA (n-C16:1CoA) ⇌ Trans-Hexadec-2-enoyl-CoA in the cytosol. 3-cis-2-trans-enoyl-CoA isomerase (EC 5.3.3.8), encoded by contig00001_1100 or contig00001_1101 or contig00001_1269 or contig00001_2126.
- Dodecanoyl-CoA (n-C12:0CoA) + FAD ⇌ Trans-Dodec-2-enoyl-CoA + FADH2 in the cytosol. Acyl-CoA dehydrogenase (dodecanoyl-CoA) (EC 1.3.3.6, 1.3.8.7, 1.3.8.8, 1.3.99.-, 1.3.99.3), encoded by contig00001_1091 or contig00001_1096 or contig00003_37.
- (S)-3-Hydroxydodecanoyl-CoA ⇌ Trans-Dodec-2-enoyl-CoA + H2O in the cytosol. 3-hydroxyacyl-CoA dehydratase (3-hydroxydodecanoyl-CoA) (EC 4.2.1.17, 4.2.1.74), encoded by contig00001_1100 or contig00001_1101 or contig00001_1269 or contig00001_2126.
- 3-Oxotetradecanoyl-CoA + H+ + NADH ⇌ (S)-3-Hydroxytetradecanoyl-CoA + NAD+ in the cytosol. 3-hydroxyacyl-CoA dehydrogenase (3-oxotetradecanoyl-CoA) (EC 1.1.1.211, 1.1.1.35), encoded by contig00002_161.
- Decanoyl-CoA (n-C10:0CoA) + FAD ⇌ Trans-Dec-2-enoyl-CoA + FADH2 in the cytosol. Acyl-CoA dehydrogenase (decanoyl-CoA) (EC 1.3.99.3), encoded by contig00001_1091 or contig00001_1096 or contig00003_37.
- (S)-3-Hydroxydecanoyl-CoA ⇌ Trans-Dec-2-enoyl-CoA + H2O in the cytosol. 3-hydroxyacyl-CoA dehydratase (3-hydroxydecanoyl-CoA) (EC 4.2.1.17, 4.2.1.74), encoded by contig00001_1053 or contig00001_1100 or contig00001_1101 or contig00001_1269 or contig00001_2126 or contig00001_391.
- 3-Oxododecanoyl-CoA + H+ + NADH ⇌ (S)-3-Hydroxydodecanoyl-CoA + NAD+ in the cytosol. 3-hydroxyacyl-CoA dehydrogenase (3-oxododecanoyl-CoA) (EC 1.1.1.211, 1.1.1.35), encoded by contig00002_161.
- FAD + Octanoyl-CoA (n-C8:0CoA) ⇌ FADH2 + Trans-Oct-2-enoyl-CoA in the cytosol. Acyl-CoA dehydrogenase (octanoyl-CoA) (EC 1.3.3.6, 1.3.8.7, 1.3.8.8, 1.3.99.-, 1.3.99.3), encoded by contig00001_1091 or contig00001_1096 or contig00003_37.
- (S)-3-Hydroxyoctanoyl-CoA ⇌ H2O + Trans-Oct-2-enoyl-CoA in the cytosol. 3-hydroxyacyl-CoA dehydratase (3-hydroxyoctanoyl-CoA) (EC 4.2.1.17, 4.2.1.74), encoded by contig00001_1053 or contig00001_1100 or contig00001_1101 or contig00001_1269 or contig00001_2126 or contig00001_391.
- 3-Oxodecanoyl-CoA + H+ + NADH ⇌ (S)-3-Hydroxydecanoyl-CoA + NAD+ in the cytosol. 3-hydroxyacyl-CoA dehydrogenase (3-oxodecanoyl-CoA) (EC 1.1.1.211, 1.1.1.35), encoded by contig00002_161.
- FAD + Hexanoyl-CoA (n-C6:0CoA) ⇌ FADH2 + Trans-Hex-2-enoyl-CoA in the cytosol. Acyl-CoA dehydrogenase (hexanoyl-CoA) (EC 1.3.99.3), encoded by contig00001_1091 or contig00001_1096 or contig00003_37.
- (S)-3-Hydroxyhexanoyl-CoA ⇌ H2O + Trans-Hex-2-enoyl-CoA in the cytosol. 3-hydroxyacyl-CoA dehydratase (3-hydroxyhexanoyl-CoA) (EC 4.2.1.17, 4.2.1.74), encoded by contig00001_1053 or contig00001_1100 or contig00001_1101 or contig00001_1269 or contig00001_2126 or contig00001_391.
- 3-Oxooctanoyl-CoA + H+ + NADH ⇌ (S)-3-Hydroxyoctanoyl-CoA + NAD+ in the cytosol. 3-hydroxyacyl-CoA dehydrogenase (3-oxooctanoyl-CoA) (EC 1.1.1.211, 1.1.1.35), encoded by contig00002_161.
- Butanoyl-CoA + FAD → Crotonoyl-CoA + FADH2 in the cytosol. Acyl-CoA dehydrogenase (butanoyl-CoA) (EC 1.3.3.6, 1.3.8.1, 1.3.8.7, 1.3.99.-, 1.3.99.3), encoded by contig00001_1091 or contig00001_1096 or contig00003_37.
- (S)-3-Hydroxybutanoyl-CoA ⇌ Crotonoyl-CoA + H2O in the cytosol. 3-hydroxyacyl-CoA dehydratase (3-hydroxybutanoyl-CoA) (EC 4.2.1.150, 4.2.1.17, 4.2.1.55), encoded by contig00001_1100 or contig00001_1101 or contig00001_1269 or contig00001_2126.
- 3-Oxohexanoyl-CoA + H+ + NADH ⇌ (S)-3-Hydroxyhexanoyl-CoA + NAD+ in the cytosol. 3-hydroxyacyl-CoA dehydrogenase (3-oxohexanoyl-CoA) (EC 1.1.1.211, 1.1.1.35), encoded by contig00002_161.
- FAD + Stearoyl-CoA (n-C18:0CoA) ⇌ FADH2 + Trans-Octadec-2-enoyl-CoA in the cytosol. Acyl-CoA dehydrogenase (octadecanoyl-CoA), encoded by contig00001_1091 or contig00001_1096 or contig00003_37.
- Octadecenoyl-CoA (n-C18:1CoA) ⇌ Trans-Octadec-2-enoyl-CoA in the cytosol. 3-cis-2-trans-enoyl-CoA isomerase (EC 5.3.3.8), encoded by contig00001_1100 or contig00001_1101 or contig00001_1269 or contig00001_2126.
- (S)-3-Hydroxyoctadecanoyl-CoA ⇌ H2O + Trans-Octadec-2-enoyl-CoA in the cytosol. 3-hydroxyacyl-CoA dehydratase (3-hydroxyoctadecanoyl-CoA) (EC 4.2.1.134, 4.2.1.17), encoded by contig00001_1100 or contig00001_1101 or contig00001_1269 or contig00001_2126.
- 3-Oxooctadecanoyl-CoA + H+ + NADH ⇌ (S)-3-Hydroxyoctadecanoyl-CoA + NAD+ in the cytosol. 3-hydroxyacyl-CoA dehydrogenase (3-oxooctadecanoyl-CoA), peroxisomal (EC 1.1.1.35), no gene assigned.